One subsystem of S79_minglc_871_04-11-2021 (andreas-wagner-uzh/community-assembly-2022), a genome-scale metabolic model of an organism or community that the file does not name: 775 reactions (part 3 of 3).
The model file names no subsystems; reactions are grouped by the subsystem or pathway that their identifiers have in BiGG, VMH, KEGG or MetaCyc, so a group may be only a fragment of its pathway.

531. T_ECOLI_1589_METSOX2abcpp
   H2O [cytosol] + ATP [cytosol] + metsox-R-L [periplasm] -> ADP [cytosol] + Phosphate [cytosol] + H+ [cytosol] + metsox-R-L [cytosol]

532. L-methionine R-oxide transport via ABC system (periplasm)
   H2O [cytosol] + ATP [cytosol] + metsox-R-L [periplasm] -> ADP [cytosol] + Phosphate [cytosol] + H+ [cytosol] + L-methionine-R-sulfoxide; C15998 [cytosol]

533. ijo1366_T_ECOLI_2057_UDPGtex
   udpg [extracellular space] <-> udpg [periplasm]

534. ijo1366_T_ECOLI_1832_GTHRDtex
   gthrd [extracellular space] <-> gthrd [periplasm]

535. ijo1366_T_ECOLI_1571_GTHRDabcpp
   H2O [cytosol] + ATP [cytosol] + gthrd [periplasm] -> ADP [cytosol] + Phosphate [cytosol] + GSH [cytosol] + H+ [cytosol]

536. ijo1366_T_ECOLI_1570_GTHRDabc2pp
   H2O [cytosol] + ATP [cytosol] + GSH [cytosol] -> ADP [cytosol] + Phosphate [cytosol] + gthrd [periplasm] + H+ [cytosol]

537. ijo1366_T_ECOLI_1941_MALTTRtexi
   malttr [extracellular space] -> malttr [periplasm]

538. ijo1366_T_ECOLI_1585_MALTTRabcpp
   H2O [cytosol] + ATP [cytosol] + malttr [periplasm] -> ADP [cytosol] + Phosphate [cytosol] + H+ [cytosol] + malttr [cytosol]

539. T_ECOLI_282_DM_AACALD
   aacald [cytosol] -> aacald [extracellular space]

540. ijo1366_T_ECOLI_1490_ALLtex
   all-D [extracellular space] <-> all-D [periplasm]

541. ijo1366_T_ECOLI_1491_ALLabcpp
   H2O [cytosol] + ATP [cytosol] + all-D [periplasm] -> ADP [cytosol] + Phosphate [cytosol] + H+ [cytosol] + all-D [cytosol]

542. T_ECOLI_1783_GALCTNLtex
   galctn-L [extracellular space] <-> galctn-L [periplasm]

543. T_ECOLI_1784_GALCTNLt2pp
   H+ [periplasm] + galctn-L [periplasm] -> H+ [cytosol] + galctn-L [cytosol]

544. ijo1366_T_ECOLI_1465_ACSERtpp
   O-Acetyl-L-serine [cytosol] -> acser [periplasm]

545. ijo1366_T_ECOLI_2045_TREtex
   tre [extracellular space] <-> tre [periplasm]

546. ijo1366_T_ECOLI_2003_TREptspp
   Phosphoenolpyruvate [cytosol] + tre [periplasm] -> Pyruvate [cytosol] + tre6p [cytosol]

547. ijo1366_T_ECOLI_1816_GLYBtex
   glyb [extracellular space] <-> glyb [periplasm]

548. ijo1366_T_ECOLI_1568_GLYBabcpp
   H2O [cytosol] + ATP [cytosol] + glyb [periplasm] -> ADP [cytosol] + Phosphate [cytosol] + H+ [cytosol] + glyb [cytosol]

549. ijo1366_T_ECOLI_1817_GLYBt2pp
   H+ [periplasm] + glyb [periplasm] -> H+ [cytosol] + glyb [cytosol]

550. ijo1366_ECOLI_1579_LIPACabcpp_nottransport
   H2O [cytosol] + ATP [cytosol] + Cold adapted KDO(2)-lipid (A) [cytosol] -> ADP [cytosol] + Phosphate [cytosol] + H+ [cytosol] + lipa_cold [periplasm]

551. ECOLI_1931_CLIPAtex_nottransport
   lipa_cold [periplasm] -> lipa_cold [extracellular space]

552. Cold lipid A transport via ABC system (periplasm to extracellular)
   H2O [cytosol] + ATP [cytosol] + lipa_cold [periplasm] -> ADP [cytosol] + Phosphate [cytosol] + H+ [cytosol] + lipa_cold [extracellular space]

553. ijo1366_T_ECOLI_1741_FE3HOXtonex
   H+ [periplasm] + fe3hox [extracellular space] -> H+ [cytosol] + fe3hox [periplasm]

554. ijo1366_T_ECOLI_1555_FE3HOXabcpp
   H2O [cytosol] + ATP [cytosol] + fe3hox [periplasm] -> ADP [cytosol] + Phosphate [cytosol] + H+ [cytosol] + fe3hox [cytosol]

555. ijo1366_T_ECOLI_1869_PIt2rpp
   Phosphate [periplasm] + H+ [periplasm] <-> Phosphate [cytosol] + H+ [cytosol]

556. ijo1366_T_ECOLI_2006_PItex
   pi [extracellular space] <-> Phosphate [periplasm]

557. ijo1366_T_ECOLI_1939_MALTHXtexi
   malthx [extracellular space] -> malthx [periplasm]

558. ijo1366_T_ECOLI_1583_MALTHXabcpp
   H2O [cytosol] + ATP [cytosol] + malthx [periplasm] -> ADP [cytosol] + Phosphate [cytosol] + H+ [cytosol] + Maltohexaose [cytosol]

559. ijo1366_T_ECOLI_1688_CYTDtex
   cytd [extracellular space] <-> cytd [periplasm]

560. ijo1366_T_ECOLI_1690_CYTDt2rpp
   H+ [periplasm] + cytd [periplasm] <-> H+ [cytosol] + cytd [cytosol]

561. ijo1366_T_ECOLI_1689_CYTDt2pp
   H+ [periplasm] + cytd [periplasm] -> H+ [cytosol] + cytd [cytosol]

562. ijo1366_T_ECOLI_1495_ANHGMtex
   anhgm [extracellular space] <-> anhgm [periplasm]

563. ijo1366_ECOLI_1496_AGMt2pp_nottransport
   H+ [periplasm] + anhgm [periplasm] -> H+ [cytosol] + N-Acetyl-D-glucosamine(anhydrous)N-Acetylmuramic acid [cytosol]

564. ijo1366_T_ECOLI_2037_TCYNTtex
   tcynt [extracellular space] <-> tcynt [periplasm]

565. ijo1366_T_ECOLI_2047_TSULtex
   tsul [extracellular space] <-> tsul [periplasm]

566. ijo1366_T_ECOLI_1637_TSULabcpp
   H2O [cytosol] + ATP [cytosol] + tsul [periplasm] -> ADP [cytosol] + Phosphate [cytosol] + H+ [cytosol] + tsul [cytosol]

567. ijo1366_T_ECOLI_1814_GLYALDtex
   glyald [extracellular space] <-> glyald [periplasm]

568. ijo1366_T_ECOLI_1815_GLYALDtpp
   glyald [periplasm] <-> glyald [cytosol]

569. ijo1366_T_ECOLI_2052_TYRtex
   tyr-L [extracellular space] <-> tyr-L [periplasm]

570. ijo1366_T_ECOLI_1886_TYRt2rpp
   H+ [periplasm] + tyr-L [periplasm] <-> H+ [cytosol] + L-Tyrosine [cytosol]

571. ijo1366_T_ECOLI_1834_GUAtex
   gua [extracellular space] <-> gua [periplasm]

572. ijo1366_T_ECOLI_1836_GUAtpp
   gua [periplasm] <-> gua [cytosol]

573. ijo1366_T_ECOLI_1835_GUAt2pp
   H+ [periplasm] + gua [periplasm] -> H+ [cytosol] + gua [cytosol]

574. ijo1366_T_ECOLI_1404_2AGPE120tipp
   2agpe120 [periplasm] -> 2-Acyl-sn-glycero-3-phosphoethanolamine (n-C12:0) [cytosol]

575. ijo1366_T_ECOLI_1919_INStex
   ins [extracellular space] <-> ins [periplasm]

576. ijo1366_T_ECOLI_1847_INSt2rpp
   H+ [periplasm] + ins [periplasm] <-> H+ [cytosol] + ins [cytosol]

577. ijo1366_T_ECOLI_1846_INSt2pp
   H+ [periplasm] + ins [periplasm] -> H+ [cytosol] + ins [cytosol]

578. ijo1366_T_ECOLI_1482_DALAtex
   ala-D [extracellular space] <-> ala-D [periplasm]

579. ijo1366_T_ECOLI_1483_DALAt2pp
   H+ [periplasm] + ala-D [periplasm] -> H+ [cytosol] + D-Alanine [cytosol]

580. ijo1366_T_ECOLI_1882_THYMt3pp
   H+ [periplasm] + thym [cytosol] -> H+ [cytosol] + thym [periplasm]

581. ijo1366_T_ECOLI_1492_ALLTNtex
   alltn [extracellular space] <-> alltn [periplasm]

582. ijo1366_T_ECOLI_1493_ALLTNt2rpp
   H+ [periplasm] + alltn [periplasm] <-> H+ [cytosol] + alltn [cytosol]

583. ijo1366_T_ECOLI_1616_PG180abcpp
   H2O [cytosol] + ATP [cytosol] + Phosphatidylglycerol (dioctadecanoyl, n-C18:0) [cytosol] -> ADP [cytosol] + Phosphate [cytosol] + H+ [cytosol] + pg180 [periplasm]

584. ijo1366_T_ECOLI_1771_G3PItex
   g3pi [extracellular space] <-> g3pi [periplasm]

585. ijo1366_T_ECOLI_1562_G3PIabcpp
   H2O [cytosol] + ATP [cytosol] + g3pi [periplasm] -> ADP [cytosol] + Phosphate [cytosol] + H+ [cytosol] + g3pi [cytosol]

586. ijo1366_T_ECOLI_2038_THMtex
   thm [extracellular space] <-> thm [periplasm]

587. ijo1366_T_ECOLI_1635_THMabcpp
   H2O [cytosol] + ATP [cytosol] + thm [periplasm] -> ADP [cytosol] + Phosphate [cytosol] + H+ [cytosol] + thm [cytosol]

588. ijo1366_T_ECOLI_1462_ACNAMtex
   acnam [extracellular space] <-> acnam [periplasm]

589. ijo1366_T_ECOLI_1463_ACNAMt2pp
   H+ [periplasm] + acnam [periplasm] -> H+ [cytosol] + acnam [cytosol]

590. ijo1366_T_ECOLI_1980_NMNtex
   nmn [extracellular space] <-> nmn [periplasm]

591. ijo1366_T_ECOLI_1899_NMNt7pp
   H2O [cytosol] + nmn [periplasm] -> H+ [cytosol] + ribose-5-phosphate [cytosol] + Nicotinamide [cytosol]

592. ijo1366_T_ECOLI_1981_NMNPtpp
   nmn [periplasm] -> Nicotinamide ribonucleotide [cytosol]

593. ijo1366_T_ECOLI_1611_PG120abcpp
   H2O [cytosol] + ATP [cytosol] + Phosphatidylglycerol (didodecanoyl, n-C12:0) [cytosol] -> ADP [cytosol] + Phosphate [cytosol] + H+ [cytosol] + pg120 [periplasm]

594. ijo1366_T_ECOLI_2059_UDPGLCURtex
   udpglcur [extracellular space] <-> udpglcur [periplasm]

595. T_ECOLI_270_DM_5DRIB
   5'-deoxyribose [cytosol] -> 5'-deoxyribose [extracellular space]

596. ijo1366_T_ECOLI_2072_XYLtex
   xyl-D [extracellular space] <-> xyl-D [periplasm]

597. ijo1366_T_ECOLI_1640_XYLabcpp
   H2O [cytosol] + ATP [cytosol] + xyl-D [periplasm] -> ADP [cytosol] + Phosphate [cytosol] + H+ [cytosol] + xyl-D [cytosol]

598. ijo1366_T_ECOLI_1894_XYLt2pp
   H+ [periplasm] + xyl-D [periplasm] -> H+ [cytosol] + xyl-D [cytosol]

599. ijo1366_T_ECOLI_1411_2AGPG120tipp
   2agpg120 [periplasm] -> 2-Acyl-sn-glycero-3-phosphoglycerol (n-C12:0) [cytosol]

600. ijo1366_T_ECOLI_2004_PHEtex
   phe-L [extracellular space] <-> phe-L [periplasm]

601. ijo1366_T_ECOLI_1868_PHEt2rpp
   phe-L [periplasm] + H+ [periplasm] <-> L-Phenylalanine [cytosol] + H+ [cytosol]

602. ijo1366_ECOLI_2055_UDCPPtppi_nottransport
   udcpp [periplasm] -> Undecaprenylphosphate [cytosol]

603. ijo1366_T_ECOLI_1825_GLYCLTtex
   glyclt [extracellular space] <-> glyclt [periplasm]

604. ijo1366_T_ECOLI_1943_MANtex
   man [extracellular space] <-> man [periplasm]

605. ijo1366_T_ECOLI_1944_MANptspp
   Phosphoenolpyruvate [cytosol] + man [periplasm] -> Pyruvate [cytosol] + man6p [cytosol]

606. ijo1366_T_ECOLI_1698_DDCAtexi
   ddca [extracellular space] -> ddca [periplasm]

607. ijo1366_ECOLI_1530_FACOAL120t2pp_nottransport
   ATP [cytosol] + CoA [cytosol] + H+ [periplasm] + ddca [periplasm] -> PPi [cytosol] + AMP [cytosol] + H+ [cytosol] + ddcacoa [cytosol]

608. ijo1366_T_ECOLI_1467_ADEtex
   ade [extracellular space] <-> ade [periplasm]

609. ijo1366_T_ECOLI_1468_ADEt2rpp
   H+ [periplasm] + ade [periplasm] <-> H+ [cytosol] + Adenine [cytosol]

610. ijo1366_T_ECOLI_1733_FE2tex
   fe2 [extracellular space] <-> Fe2+ [periplasm]

611. ijo1366_T_ECOLI_1551_FE2abcpp
   H2O [cytosol] + ATP [cytosol] + Fe2+ [periplasm] -> ADP [cytosol] + Phosphate [cytosol] + Fe2+ [cytosol] + H+ [cytosol]

612. ijo1366_T_ECOLI_1732_FE2t3pp
   Fe2+ [cytosol] + H+ [periplasm] -> Fe2+ [periplasm] + H+ [cytosol]

613. ijo1366_T_ECOLI_1735_FE2t2pp
   Fe2+ [periplasm] + H+ [periplasm] -> Fe2+ [cytosol] + H+ [cytosol]

614. ijo1366_T_ECOLI_1734_FE2tpp
   Fe2+ [periplasm] -> Fe2+ [cytosol]

615. ijo1366_T_ECOLI_1829_GSNtex
   gsn [extracellular space] <-> gsn [periplasm]

616. ijo1366_T_ECOLI_1830_GSNt2pp
   H+ [periplasm] + gsn [periplasm] -> H+ [cytosol] + gsn [cytosol]

617. ijo1366_T_ECOLI_2068_XANtex
   xan [extracellular space] <-> xan [periplasm]

618. ijo1366_T_ECOLI_1892_XANt2pp
   H+ [periplasm] + xan [periplasm] -> H+ [cytosol] + xan [cytosol]

619. ijo1366_T_ECOLI_2069_XANtpp
   xan [periplasm] <-> xan [cytosol]

620. ijo1366_T_ECOLI_2054_UACGAMtex
   uacgam [extracellular space] <-> uacgam [periplasm]

621. ijo1366_T_ECOLI_1699_DGMPtex
   dgmp [extracellular space] <-> dGMP [periplasm]

622. ijo1366_T_ECOLI_1767_G1Ptex
   g1p [extracellular space] <-> g1p [periplasm]

623. ijo1366_T_ECOLI_1623_PGP180abcpp
   H2O [cytosol] + ATP [cytosol] + Phosphatidylglycerophosphate (dioctadecanoyl, n-C18:0) [cytosol] -> ADP [cytosol] + Phosphate [cytosol] + H+ [cytosol] + pgp180 [periplasm]

624. ijo1366_T_ECOLI_1643_BUTtex
   but [extracellular space] <-> but [periplasm]

625. ijo1366_T_ECOLI_1644_BUTt2rpp
   H+ [periplasm] + but [periplasm] <-> H+ [cytosol] + but [cytosol]

626. ijo1366_T_ECOLI_1600_PA160abcpp
   H2O [cytosol] + ATP [cytosol] + 1,2-dihexadecanoyl-sn-glycerol 3-phosphate [cytosol] -> ADP [cytosol] + Phosphate [cytosol] + H+ [cytosol] + pa160 [periplasm]

627. ijo1366_T_ECOLI_1945_MAN6Ptex
   man6p [extracellular space] <-> man6p [periplasm]

628. ijo1366_T_ECOLI_1946_MAN6Pt6_2pp
   2 Phosphate [cytosol] + man6p [periplasm] -> 2 Phosphate [periplasm] + man6p [cytosol]

629. ijo1366_T_ECOLI_2013_PROtex
   pro-L [extracellular space] <-> pro-L [periplasm]

630. ijo1366_T_ECOLI_1627_PROabcpp
   H2O [cytosol] + ATP [cytosol] + pro-L [periplasm] -> ADP [cytosol] + Phosphate [cytosol] + H+ [cytosol] + L-Proline [cytosol]

631. ijo1366_T_ECOLI_2008_PPAtex
   ppa [extracellular space] <-> ppa [periplasm]

632. ijo1366_T_ECOLI_2036_TAURtex
   taur [extracellular space] <-> taur [periplasm]

633. ijo1366_T_ECOLI_1634_TAURabcpp
   H2O [cytosol] + ATP [cytosol] + taur [periplasm] -> ADP [cytosol] + Phosphate [cytosol] + H+ [cytosol] + taur [cytosol]

634. ijo1366_T_ECOLI_1930_LEUtex
   leu-L [extracellular space] <-> leu-L [periplasm]

635. ijo1366_T_ECOLI_1578_LEUabcpp
   H2O [cytosol] + ATP [cytosol] + leu-L [periplasm] -> ADP [cytosol] + Phosphate [cytosol] + H+ [cytosol] + L-Leucine [cytosol]

636. ijo1366_T_ECOLI_1854_LEUt2rpp
   H+ [periplasm] + leu-L [periplasm] <-> H+ [cytosol] + L-Leucine [cytosol]

637. ijo1366_T_ECOLI_1982_NOtex
   no [extracellular space] <-> no [periplasm]

638. ijo1366_T_ECOLI_1983_NOtpp
   no [periplasm] <-> no [cytosol]

639. ijo1366_T_ECOLI_1409_2AGPE180tipp
   2agpe180 [periplasm] -> 2-Acyl-sn-glycero-3-phosphoethanolamine (n-C18:0) [cytosol]

640. ijo1366_T_ECOLI_1669_CPGNtonex
   H+ [periplasm] + cpgn [extracellular space] -> H+ [cytosol] + cpgn [periplasm]

641. ijo1366_T_ECOLI_1541_CPGNabcpp
   H2O [cytosol] + ATP [cytosol] + cpgn [periplasm] -> ADP [cytosol] + Phosphate [cytosol] + H+ [cytosol] + cpgn [cytosol]

642. ijo1366_T_ECOLI_1715_DTMPtex
   dtmp [extracellular space] <-> dtmp [periplasm]

643. ECOLI_1720_ENLIPAtex_nottransport
   enlipa [periplasm] -> enlipa [extracellular space]

644. ijo1366_T_ECOLI_1484_ALAtex
   ala-L [extracellular space] <-> L-Alanine [periplasm]

645. ijo1366_T_ECOLI_1486_ALAt2pp
   L-Alanine [periplasm] + H+ [periplasm] -> L-Alanine [cytosol] + H+ [cytosol]

646. ijo1366_T_ECOLI_1485_ALAabcpp
   H2O [cytosol] + ATP [cytosol] + L-Alanine [periplasm] -> ADP [cytosol] + Phosphate [cytosol] + L-Alanine [cytosol] + H+ [cytosol]

647. ijo1366_T_ECOLI_1958_MNtex
   mn2 [extracellular space] <-> mn2 [periplasm]

648. ijo1366_T_ECOLI_1959_MN2tpp
   mn2 [periplasm] -> Manganese [cytosol]

649. ijo1366_T_ECOLI_1861_MN2t3pp
   Manganese [cytosol] + H+ [periplasm] -> mn2 [periplasm] + H+ [cytosol]

650. ijo1366_T_ECOLI_1862_MNt2pp
   mn2 [periplasm] + H+ [periplasm] -> Manganese [cytosol] + H+ [cytosol]

651. ijo1366_T_ECOLI_1748_FEOXAMtonex
   H+ [periplasm] + feoxam [extracellular space] -> H+ [cytosol] + feoxam [periplasm]

652. ijo1366_T_ECOLI_1558_FEOXAMabcpp
   H2O [cytosol] + ATP [cytosol] + feoxam [periplasm] -> ADP [cytosol] + Phosphate [cytosol] + H+ [cytosol] + Generic ferrioxamine-Fe-III [cytosol]

653. ijo1366_T_ECOLI_1808_GLUtex
   glu-L [extracellular space] <-> glu-L [periplasm]

654. ijo1366_T_ECOLI_1567_GLUabcpp
   H2O [cytosol] + ATP [cytosol] + glu-L [periplasm] -> ADP [cytosol] + Phosphate [cytosol] + L-Glutamate [cytosol] + H+ [cytosol]

655. ijo1366_T_ECOLI_1408_2AGPE161tipp
   2agpe161 [periplasm] -> 2-Acyl-sn-glycero-3-phosphoethanolamine (n-C16:1) [cytosol]

656. ijo1366_T_ECOLI_1848_Kt3pp
   H+ [periplasm] + K+ [cytosol] -> H+ [cytosol] + k [periplasm]

657. ijo1366_T_ECOLI_1614_PG160abcpp
   H2O [cytosol] + ATP [cytosol] + Phosphatidylglycerol (dihexadecanoyl, n-C16:0) [cytosol] -> ADP [cytosol] + Phosphate [cytosol] + H+ [cytosol] + pg160 [periplasm]

658. ijo1366_T_ECOLI_1999_PACALDtex
   pacald [extracellular space] <-> pacald [periplasm]

659. ijo1366_T_ECOLI_1867_PACALDt2rpp
   H+ [periplasm] + pacald [periplasm] <-> H+ [cytosol] + pacald [cytosol]

660. ijo1366_T_ECOLI_1478_AKGtex
   akg [extracellular space] <-> akg [periplasm]

661. ijo1366_T_ECOLI_1479_AKGt2rpp
   akg [periplasm] + H+ [periplasm] <-> 2-Oxoglutarate [cytosol] + H+ [cytosol]

662. ijo1366_T_ECOLI_1605_PE140abcpp
   H2O [cytosol] + ATP [cytosol] + Phosphatidylethanolamine (ditetradecanoyl, n-C14:0) [cytosol] -> ADP [cytosol] + Phosphate [cytosol] + H+ [cytosol] + pe140 [periplasm]

663. ijo1366_T_ECOLI_1446_ACtex
   ac [extracellular space] <-> ac [periplasm]

664. ijo1366_T_ECOLI_2021_RMNtex
   rmn [extracellular space] <-> rmn [periplasm]

665. ijo1366_T_ECOLI_1875_RMNtpp
   H+ [periplasm] + rmn [periplasm] -> H+ [cytosol] + rmn [cytosol]

666. ijo1366_T_ECOLI_1736_FE3tex
   fe3 [extracellular space] <-> fe3 [periplasm]

667. ijo1366_T_ECOLI_1552_FE3abcpp
   H2O [cytosol] + ATP [cytosol] + fe3 [periplasm] -> ADP [cytosol] + Phosphate [cytosol] + H+ [cytosol] + fe3 [cytosol]

668. ijo1366_T_ECOLI_1488_ALAALAtex
   alaala [extracellular space] <-> alaala [periplasm]

669. ijo1366_T_ECOLI_1489_ALAALAabcpp
   H2O [cytosol] + ATP [cytosol] + alaala [periplasm] -> ADP [cytosol] + Phosphate [cytosol] + H+ [cytosol] + alaala [cytosol]

670. ijo1366_T_ECOLI_1960_MNLtex
   mnl [extracellular space] <-> mnl [periplasm]

671. ijo1366_T_ECOLI_1961_MNLptspp
   Phosphoenolpyruvate [cytosol] + mnl [periplasm] -> Pyruvate [cytosol] + mnl1p [cytosol]

672. ijo1366_T_ECOLI_1661_CO2tex
   co2 [extracellular space] <-> co2 [periplasm]

673. ijo1366_T_ECOLI_1399_23CUMPtex
   23cump [extracellular space] <-> 23cump [periplasm]

674. ijo1366_ECOLI_1498_AGM4Pt2pp_nottransport
   H+ [periplasm] + anhgm4p [periplasm] -> H+ [cytosol] + N-Acetyl-D-glucosamine(anhydrous)N-Acetylmuramyl-tetrapeptide [cytosol]

675. ijo1366_T_ECOLI_1694_DCAtex
   dca [extracellular space] <-> dca [periplasm]

676. ijo1366_ECOLI_1529_FACOAL100t2pp_nottransport
   ATP [cytosol] + CoA [cytosol] + H+ [periplasm] + dca [periplasm] -> PPi [cytosol] + AMP [cytosol] + H+ [cytosol] + Decanoyl-CoA [cytosol]

677. ijo1366_T_ECOLI_1454_ACGAL1Ptex
   acgal1p [extracellular space] <-> acgal1p [periplasm]

678. ijo1366_T_ECOLI_1768_G3PCtex
   g3pc [extracellular space] <-> g3pc [periplasm]

679. ijo1366_T_ECOLI_1559_G3PCabcpp
   H2O [cytosol] + ATP [cytosol] + g3pc [periplasm] -> ADP [cytosol] + Phosphate [cytosol] + H+ [cytosol] + g3pc [cytosol]

680. ijo1366_T_ECOLI_1500_ARBtex
   arab-L [extracellular space] <-> arab-L [periplasm]

681. ijo1366_T_ECOLI_1502_ARBt2rpp
   H+ [periplasm] + arab-L [periplasm] <-> H+ [cytosol] + arab-L [cytosol]

682. ijo1366_T_ECOLI_1499_ARBt3ipp
   H+ [periplasm] + arab-L [cytosol] -> H+ [cytosol] + arab-L [periplasm]

683. ijo1366_T_ECOLI_1501_ARBabcpp
   H2O [cytosol] + ATP [cytosol] + arab-L [periplasm] -> ADP [cytosol] + Phosphate [cytosol] + H+ [cytosol] + arab-L [cytosol]

684. T_ECOLI_1503_ARBTNtonex
   H+ [periplasm] + arbtn [extracellular space] -> H+ [cytosol] + arbtn [periplasm]

685. T_ECOLI_1504_ARBTNabcpp
   H2O [cytosol] + ATP [cytosol] + arbtn [periplasm] -> ADP [cytosol] + Phosphate [cytosol] + H+ [cytosol] + arbtn [cytosol]

686. ijo1366_T_ECOLI_1449_ACACtex
   acac [extracellular space] <-> acac [periplasm]

687. ijo1366_T_ECOLI_1450_ACACt2pp
   H+ [periplasm] + acac [periplasm] <-> H+ [cytosol] + acac [cytosol]

688. ijo1366_T_ECOLI_1601_PA161abcpp
   H2O [cytosol] + ATP [cytosol] + 1,2-dihexadec-9-enoyl-sn-glycerol 3-phosphate [cytosol] -> ADP [cytosol] + Phosphate [cytosol] + H+ [cytosol] + pa161 [periplasm]

689. ijo1366_T_ECOLI_1518_ASPtex
   asp-L [extracellular space] <-> asp-L [periplasm]

690. ijo1366_T_ECOLI_1520_ASPt2_3pp
   asp-L [periplasm] + 3 H+ [periplasm] -> L-Aspartate [cytosol] + 3 H+ [cytosol]

691. ijo1366_ASPt2pp_copy2
   asp-L [periplasm] + H+ [periplasm] <-> L-Aspartate [cytosol] + H+ [cytosol]

692. ijo1366_T_ECOLI_1522_ASPt2pp
   asp-L [periplasm] + H+ [periplasm] -> L-Aspartate [cytosol] + H+ [cytosol]

693. ijo1366_T_ECOLI_1519_ASPt2_2pp
   asp-L [periplasm] + 2 H+ [periplasm] -> L-Aspartate [cytosol] + 2 H+ [cytosol]

694. ijo1366_T_ECOLI_1521_ASPabcpp
   H2O [cytosol] + ATP [cytosol] + asp-L [periplasm] -> ADP [cytosol] + Phosphate [cytosol] + L-Aspartate [cytosol] + H+ [cytosol]

695. T_ECOLI_1953_METSOX1tex
   metsox-S-L [extracellular space] <-> metsox-S-L [periplasm]

696. T_ECOLI_1590_METSOX1abcpp
   H2O [cytosol] + ATP [cytosol] + metsox-S-L [periplasm] -> ADP [cytosol] + Phosphate [cytosol] + H+ [cytosol] + metsox-S-L [cytosol]

697. ijo1366_T_ECOLI_1620_PGP141abcpp
   H2O [cytosol] + ATP [cytosol] + Phosphatidylglycerophosphate (ditetradec-7-enoyl, n-C14:1) [cytosol] -> ADP [cytosol] + Phosphate [cytosol] + H+ [cytosol] + pgp141 [periplasm]

698. ijo1366_T_ECOLI_1923_D_LACtex
   D-Lactate [extracellular space] <-> lac-D [periplasm]

699. ijo1366_T_ECOLI_1850_D_LACt2pp
   H+ [periplasm] + lac-D [periplasm] <-> H+ [cytosol] + lac-D [cytosol]

700. ijo1366_T_ECOLI_1431_34dhpactex
   34dhpac [extracellular space] <-> 34dhpac [periplasm]

701. ijo1366_T_ECOLI_1679_CUtex
   cu [extracellular space] <-> cu [periplasm]

702. ijo1366_T_ECOLI_1386_12DGR180tipp
   12dgr180 [periplasm] -> 1,2-Diacyl-sn-glycerol (dioctadecanoyl, n-C18:0) [cytosol]

703. ijo1366_T_ECOLI_1405_2AGPE140tipp
   2agpe140 [periplasm] -> 2-Acyl-sn-glycero-3-phosphoethanolamine (n-C14:0) [cytosol]

704. ijo1366_T_ECOLI_1645_BUTSO3tex
   butso3 [extracellular space] <-> butso3 [periplasm]

705. ijo1366_T_ECOLI_1523_BUTSO3abcpp
   H2O [cytosol] + ATP [cytosol] + butso3 [periplasm] -> ADP [cytosol] + Phosphate [cytosol] + H+ [cytosol] + Butanesulfonate [cytosol]

706. ijo1366_T_ECOLI_1716_DUMPtex
   dump [extracellular space] <-> dump [periplasm]

707. ijo1366_T_ECOLI_1993_OCDCAtexi
   ocdca [extracellular space] -> ocdca [periplasm]

708. ijo1366_ECOLI_1534_FACOAL180t2pp_nottransport
   ATP [cytosol] + CoA [cytosol] + H+ [periplasm] + ocdca [periplasm] -> PPi [cytosol] + AMP [cytosol] + H+ [cytosol] + stcoa [cytosol]

709. ijo1366_T_ECOLI_2042_THMDtex
   thymd [extracellular space] <-> thymd [periplasm]

710. ijo1366_T_ECOLI_1883_THMDt2pp
   H+ [periplasm] + thymd [periplasm] -> H+ [cytosol] + thymd [cytosol]

711. ijo1366_T_ECOLI_1884_THMDt2rpp
   H+ [periplasm] + thymd [periplasm] <-> H+ [cytosol] + thymd [cytosol]

712. 3-hydroxypropionate transport via diffusion (extracellular to periplasm)
   3-Hydroxypropanoate; C01013 [extracellular space] <-> 3-Hydroxypropanoate; C01013 [periplasm]

713. 3-hydroxypropionate transport via proton symport (periplasm)
   H+ [cytosol] + 3hpp [cytosol] -> 3-Hydroxypropanoate; C01013 [periplasm] + H+ [periplasm]

714. 5-Methylthio-D-ribose transport via proton diffusion (extracellular to periplasm)
   5-Methylthio-D-ribose; C03089 [extracellular space] <-> 5-Methylthio-D-ribose; C03089 [periplasm]

715. 5-Methylthio-D-ribose transport via proton symport (periplasm)
   H+ [cytosol] + 5mtr [cytosol] -> 5-Methylthio-D-ribose; C03089 [periplasm] + H+ [periplasm]

716. Arabinose modified core oligosaccharide lipid A transport via ABC system (periplasm to extracellular)
   H2O [cytosol] + ATP [cytosol] + acolipa [periplasm] -> ADP [cytosol] + Phosphate [cytosol] + H+ [cytosol] + acolipa [extracellular space]

717. Aerobactin transport via ton system (extracellular)
   H+ [periplasm] + Aerobactin [extracellular space] -> H+ [cytosol] + Aerobactin [periplasm]

718. Aerobactin transport via ABC system (periplasm)
   H2O [cytosol] + ATP [cytosol] + Aerobactin [periplasm] -> ADP [cytosol] + Phosphate [cytosol] + H+ [cytosol] + Aerobactin [cytosol]

719. Arbutin transport via diffusion (extracellular to periplasm)
   Arbutin; C06186 [extracellular space] -> Arbutin; C06186 [periplasm]

720. Arbutin transport via PEP:Pyr PTS (periplasm)
   Phosphoenolpyruvate [cytosol] + Arbutin; C06186 [periplasm] -> Pyruvate [cytosol] + arbt6p [cytosol]

721. Biotin transport via diffusion (extracellular to periplasm)
   Biotin; C00120 [extracellular space] <-> Biotin; C00120 [periplasm]

722. Biotin transport via proton symport (periplasm)
   H+ [periplasm] + Biotin; C00120 [periplasm] -> H+ [cytosol] + btn [cytosol]

723. Chitobiose transport via diffusion (extracellular to periplasm)
   N,N'-diacetylchitobiose; C01674 [extracellular space] <-> N,N'-diacetylchitobiose; C01674 [periplasm]

724. Chitobiose transport via PEP:Pyr PTS (periplasm)
   Phosphoenolpyruvate [cytosol] + N,N'-diacetylchitobiose; C01674 [periplasm] -> Pyruvate [cytosol] + Diacetylchitobiose-6-phosphate [cytosol]

725. Chloride (Cl-1) transport via diffusion (extracellular to periplasm)
   Chloride; C00698 [extracellular space] <-> Chloride; C00698 [periplasm]

726. Chloride transport out via proton antiport (2:1) (periplasm)
   H+ [cytosol] + 2 Chloride; C00698 [periplasm] -> H+ [periplasm] + 2 cl [cytosol]

727. Core oligosaccharide lipid A diphosphate transport via ABC system (periplasm to extracellular)
   H2O [cytosol] + ATP [cytosol] + Core oligosaccharide lipid A diphosphate [periplasm] -> ADP [cytosol] + Phosphate [cytosol] + H+ [cytosol] + Core oligosaccharide lipid A diphosphate [extracellular space]

728. Enterobacterial common antigen (x4) core oligosaccharide lipid A transport via ABC system (periplasm to extracellular)
   H2O [cytosol] + ATP [cytosol] + eca4colipa [periplasm] -> ADP [cytosol] + Phosphate [cytosol] + H+ [cytosol] + eca4colipa [extracellular space]

729. Phosphoethanolamine lipid A transport via ABC system (periplasm to extracellular)
   H2O [cytosol] + ATP [cytosol] + enlipa [periplasm] -> ADP [cytosol] + Phosphate [cytosol] + H+ [cytosol] + enlipa [extracellular space]

730. Fe(III)hydroxamate unloaded secretion
   H+ [periplasm] + fe3hox-un [cytosol] -> H+ [cytosol] + fe3hox-un [periplasm]

731. Ferrichrome (minus Fe) secretion (to periplasm)
   H+ [periplasm] + fecrm-un [cytosol] -> H+ [cytosol] + fecrm-un [periplasm]

732. Ferroxamine (minus Fe3) secretion (to periplasm)
   H+ [periplasm] + feoxam-un [cytosol] -> H+ [cytosol] + feoxam-un [periplasm]

733. L-galactonate transport via diffusion (extracellular to periplasm)
   L-Galactonate; C15930 [extracellular space] <-> L-Galactonate; C15930 [periplasm]

734. L-galactonate transport via proton symport (periplasm)
   H+ [periplasm] + L-Galactonate; C15930 [periplasm] -> H+ [cytosol] + galctn-L [cytosol]

735. L-alanyl-D-glutamate transport via diffusion (extracellular to periplasm)
   L-alanine-D-glutamate [extracellular space] <-> L-alanine-D-glutamate [periplasm]

736. L-alanyl-D-glutamate transport in via proton symport (periplasm)
   H+ [periplasm] + L-alanine-D-glutamate [periplasm] -> H+ [cytosol] + L-alanine-D-glutamate [cytosol]

737. L-alanyl-L-glutamate transport via diffusion (extracellular to periplasm)
   L-alanine-L-glutamate [extracellular space] <-> L-alanine-L-glutamate [periplasm]

738. L-alanyl-L-glutamate transport in via proton symport (periplasm)
   H+ [periplasm] + L-alanine-L-glutamate [periplasm] -> H+ [cytosol] + L-alanine-L-glutamate [cytosol]

739. Lipoate transport via diffusion (extracellular to periplasm)
   Lipoate; C00725 [extracellular space] <-> Lipoate; C00725 [periplasm]

740. Lipoate transport via proton symport (periplasm)
   H+ [periplasm] + Lipoate; C00725 [periplasm] -> H+ [cytosol] + lipoate [cytosol]

741. Methanol transport via diffusion (extracellular to periplasm)
   Methanol; C00132 [extracellular space] <-> Methanol; C00132 [periplasm]

742. Methanol reversible transport via diffusion (periplasm)
   Methanol; C00132 [periplasm] <-> meoh [cytosol]

743. L-methionine S-oxide diffusion (extracellular)
   metsox_S__L_e; L-Methionine Sulfoxide [extracellular space] <-> metsox_S__L_p; L-Methionine Sulfoxide [periplasm]

744. L-methionine S-oxide transport via ABC system (periplasm)
   H2O [cytosol] + ATP [cytosol] + metsox_S__L_p; L-Methionine Sulfoxide [periplasm] -> ADP [cytosol] + Phosphate [cytosol] + H+ [cytosol] + metsox-S-L [cytosol]

745. Murein polymerizing transglycosylase
   2 uaagmda [cytosol] -> 2 H+ [cytosol] + 2 udcpdp [cytosol] + murein5p5p [periplasm]

746. Pyridoxamine transport via diffusion (extracellular)
   Pyridoxamine; C00534 [extracellular space] <-> Pyridoxamine; C00534 [periplasm]

747. Pyridoxamine import
   Pyridoxamine; C00534 [periplasm] -> pydam [cytosol]

748. Pyridoxine transport via diffusion (extracellular)
   Pyridoxine; C00314 [extracellular space] <-> Pyridoxine; C00314 [periplasm]

749. Pyridoxine import
   Pyridoxine; C00314 [periplasm] -> pydxn [cytosol]

750. Pyridoxal transport via diffusion (extracellular)
   Pyridoxal; C00250 [extracellular space] <-> Pyridoxal; C00250 [periplasm]

751. Pyridoxal import
   Pyridoxal; C00250 [periplasm] -> pydx [cytosol]

752. Quinate transport via diffusion (extracellular to periplasm)
   Quinate; C00296 [extracellular space] <-> Quinate; C00296 [periplasm]

753. Quinate transport (periplasm)
   Quinate; C00296 [periplasm] <-> quin [cytosol]

754. D-tartrate transport via diffusion (extracellular to periplasm)
   D-tartrate; C02107 [extracellular space] <-> D-tartrate; C02107 [periplasm]

755. D-tartrate transport via proton symport (3 H) (periplasm)
   3 H+ [periplasm] + D-tartrate; C02107 [periplasm] -> 3 H+ [cytosol] + tartr-D [cytosol]

756. ijo1366_T_ECOLI_1526_CD2abcpp
   H2O [cytosol] + ATP [cytosol] + cd2 [cytosol] -> ADP [cytosol] + Phosphate [cytosol] + H+ [cytosol] + cd2 [periplasm]

757. ijo1366_T_ECOLI_1653_CD2tpp
   cd2 [periplasm] -> cd2 [cytosol]

758. ijo1366_T_ECOLI_1651_CD2t3pp
   H+ [periplasm] + cd2 [cytosol] -> H+ [cytosol] + cd2 [periplasm]

759. ijo1366_T_ECOLI_1672_CRNt8pp
   crn [periplasm] + crn-D [cytosol] -> crn [cytosol] + crn-D [periplasm]

760. ijo1366_T_ECOLI_1542_CRNDabcpp
   H2O [cytosol] + ATP [cytosol] + crn-D [periplasm] -> ADP [cytosol] + Phosphate [cytosol] + H+ [cytosol] + crn-D [cytosol]

761. ijo1366_T_ECOLI_1670_CRNDt2rpp
   H+ [periplasm] + crn-D [periplasm] <-> H+ [cytosol] + crn-D [cytosol]

762. Chloramphenicol transport via diffusion (extracellular to periplasm)
   Chloramphenicol; C00918 [extracellular space] <-> Chloramphenicol; C00918 [periplasm]

763. Chloramphenicol transport via TolC system
   H+ [periplasm] + Chloramphenicol; C00918 [periplasm] -> H+ [cytosol] + Chloramphenicol; C00918 [extracellular space]

764. Doxorubicin transport via diffusion (extracellular to periplasm)
   Doxorubicin; C01661 [extracellular space] <-> Doxorubicin; C01661 [periplasm]

765. Doxorubicin transport via TolC system
   H+ [periplasm] + Doxorubicin; C01661 [periplasm] -> H+ [cytosol] + Doxorubicin; C01661 [extracellular space]

766. Fusidic acid transport via diffusion (extracellular to periplasm)
   Fusidic acid; C06694 [extracellular space] <-> Fusidic acid; C06694 [periplasm]

767. Fusidic acid transport via TolC system
   H+ [periplasm] + Fusidic acid; C06694 [periplasm] -> H+ [cytosol] + Fusidic acid; C06694 [extracellular space]

768. Minocycline transport via diffusion (extracellular to periplasm)
   Minocycline; C07225 [extracellular space] <-> Minocycline; C07225 [periplasm]

769. Minocycline transport via TolC system
   H+ [periplasm] + Minocycline; C07225 [periplasm] -> H+ [cytosol] + Minocycline; C07225 [extracellular space]

770. Novobiocin transport via diffusion (extracellular to periplasm)
   Novobiocin; C05080 [extracellular space] <-> Novobiocin; C05080 [periplasm]

771. Novobiocin transport via TolC system
   H+ [periplasm] + Novobiocin; C05080 [periplasm] -> H+ [cytosol] + Novobiocin; C05080 [extracellular space]

772. Rifampin transport via diffusion (extracellular to periplasm)
   Rifampin; C06688 [extracellular space] <-> Rifampin; C06688 [periplasm]

773. Rifampin transport via TolC system
   H+ [periplasm] + Rifampin; C06688 [periplasm] -> H+ [cytosol] + Rifampin; C06688 [extracellular space]

774. Tetracycline transport via diffusion (extracellular to periplasm)
   Tetracycline; C06570 [extracellular space] <-> Tetracycline; C06570 [periplasm]

775. Tetracycline transport via TolC system
   H+ [periplasm] + Tetracycline; C06570 [periplasm] -> H+ [cytosol] + Tetracycline; C06570 [extracellular space]

Subsystem: Transport